# DNA replication - Burkholderia mallei BMQ
KEGG pathway bmaq03030
Organism: Burkholderia mallei BMQ (Prokaryotes > Bacteria > Betaproteobacteria > Burkholderia)
Derived from the reference map by orthology, which does not show that the pathway is active here.
Class: Genetic Information Processing > Replication and repair

A complex network of interacting proteins and enzymes is required for DNA replication. Generally, DNA replication follows a multistep enzymatic pathway. At the DNA replication fork, a DNA helicase (DnaB or MCM complex) precedes the DNA synthetic machinery and unwinds the duplex parental DNA in cooperation with the SSB or RPA. On the leading strand, replication occurs continuously in a 5 to 3 direction, whereas on the lagging strand, DNA replication occurs discontinuously by synthesis and joining of short Okazaki fragments. In prokaryotes, the leading strand replication apparatus consists of a DNA polymerase (pol III core), a sliding clamp (beta), and a clamp loader (gamma delta complex). The DNA primase (DnaG) is needed to form RNA primers. Normally, during replication of the lagging-strand DNA template, an RNA primer is removed either by an RNase H or by the 5 to 3 exonuclease activity of DNA pol I, and the DNA ligase joins the Okazaki fragments. In eukaryotes, three DNA polymerases (alpha, delta, and epsilon) have been identified. DNA primase forms a permanent complex with DNA polymerase alpha. PCNA and RFC function as a clamp and a clamp loader. FEN 1 and RNase H1 remove the RNA from the Okazaki fragments and DNA ligase I joins the DNA.

Genes
- dnaQ (DM76_2717): DNA polymerase III, epsilon subunit [K02342; EC 2.7.7.7]
- dnaE (DM76_2511): DNA polymerase III, alpha subunit [K02337; EC 2.7.7.7]
- dnaX (DM76_3190): DNA polymerase III, subunit gamma and tau [K02343; EC 2.7.7.7]
- holB (DM76_41): DNA polymerase III, delta' subunit [K02341; EC 2.7.7.7]
- holA (DM76_626): DNA polymerase III, delta subunit [K02340; EC 2.7.7.7]
- DM76_2010: DNA polymerase III chi subunit, HolC family protein [K02339; EC 2.7.7.7]
- dnaN (DM76_381): DNA polymerase III, beta subunit [K02338; EC 2.7.7.7]
- dnaB (DM76_17): replicative DNA helicase [K02314; EC 5.6.2.3]
- dnaG (DM76_4099): DNA primase [K02316; EC 2.7.7.101]
- ssb (DM76_1079): single-stranded DNA-binding family protein [K03111]
- DM76_2718: RNase H family protein [K03469; EC 3.1.26.4]
- DM76_171: ribonuclease HII family protein [K03470; EC 3.1.26.4]
- polA (DM76_4114): DNA polymerase I [K02335; EC 2.7.7.7]
- ligA (DM76_190): DNA ligase, NAD-dependent [K01972; EC 6.5.1.2]
